Metabolic pathways - Acidovorax temperans (part 7 of 8)
KEGG pathway atem01100
Organism: Acidovorax temperans (Prokaryotes > Bacteria > Betaproteobacteria > Acidovorax)
Genes are placed on KEGG's reference pathway by orthology. The organism may not use every step.

## Further reactions
Tetrahydrofolate <=> 10-Formyltetrahydrofolate. L-Methionyl-tRNA + 10-Formyltetrahydrofolate <=> Tetrahydrofolate + N-Formylmethionyl-tRNA (R03940, EC 2.1.2.9). Catalysed by methionyl-tRNA formyltransferase: fmt (PQV96_00495).
Tetrahydrofolate <=> 5,10-Methenyltetrahydrofolate. 5'-Phosphoribosylglycinamide + 5,10-Methenyltetrahydrofolate + H2O <=> 5'-Phosphoribosyl-N-formylglycinamide + Tetrahydrofolate (R04326, EC 2.1.2.2). Catalysed by phosphoribosylglycinamide formyltransferase 1: purN.
Folate <=> Tetrahydrofolate. Tetrahydrofolate + 2 NADP+ <=> Folate + 2 NADPH + 2 H+ (R00940, EC 1.5.1.3). Catalysed by dihydrofolate reductase: PQV96_05370.
Dihydrofolate <=> Folate. Dihydrofolate + NADP+ <=> Folate + NADPH + H+ (R02236, EC 1.5.1.3). Catalysed by dihydrofolate reductase: PQV96_05370.
L-Methionine <=> Methanethiol. O-Acetyl-L-homoserine + Methanethiol <=> L-Methionine + Acetate (R00651, EC 2.5.1.49). Catalysed by O-acetylhomoserine (thiol)-lyase: PQV96_05420, PQV96_10195, PQV96_10980.
Thiosulfate <=> Sulfite. Thiosulfate + Cyanide ion <=> Sulfite + Thiocyanate (R01931, EC 2.8.1.1). Catalysed by thiosulfate/3-mercaptopyruvate sulfurtransferase: PQV96_13125.
Sulfite <=> Sulfate. Sulfite + H2O + 2 Ferricytochrome c <=> Sulfate + 2 Ferrocytochrome c + 2 H+ (R00528, EC 1.8.2.1). Catalysed by sulfite dehydrogenase (cytochrome) subunit A: PQV96_19475.
P1,P4-Bis(5'-adenosyl)tetraphosphate <=> ADP. P1,P4-Bis(5'-adenosyl)tetraphosphate + H2O <=> 2 ADP (R00125, EC 3.6.1.41). Catalysed by bis(5'-nucleosyl)-tetraphosphatase (symmetrical): PQV96_13670.
AMP <=> Adenine. AMP + H2O <=> Adenine + D-Ribose 5-phosphate (R00182, EC 3.2.2.4). Catalysed by AMP nucleosidase: PQV96_18085.
AMP <=> Adenosine. ATP + Adenosine <=> ADP + AMP (R00185, EC 2.7.1.20). Catalysed by adenosine kinase: PQV96_04340.
Adenosine <=> Adenine. Adenosine + Orthophosphate <=> Adenine + alpha-D-Ribose 1-phosphate (R01561, EC 2.4.2.1). Catalysed by purine-nucleoside/S-methyl-5'-thioadenosine phosphorylase / adenosine deaminase: PQV96_09680; purine/pyrimidine-nucleoside phosphorylase: PQV96_07675.
AMP <=> Adenine. AMP + Diphosphate <=> Adenine + 5-Phospho-alpha-D-ribose 1-diphosphate (R00190, EC 2.4.2.7). Catalysed by adenine phosphoribosyltransferase: PQV96_00755.
ATP <=> 3',5'-Cyclic AMP. ATP <=> 3',5'-Cyclic AMP + Diphosphate (R00089, EC 4.6.1.1). Catalysed by adenylate cyclase: PQV96_00185, PQV96_10135.
dATP <=> dADP. dATP + Pyruvate <=> dADP + Phosphoenolpyruvate (R01138, EC 2.7.1.40). Catalysed by pyruvate kinase: pyk.
dADP <=> dAMP. ATP + dAMP <=> ADP + dADP (R01547, EC 2.7.4.3). Catalysed by adenylate kinase: adk.
dAMP <=> Deoxyadenosine. dAMP + H2O <=> Deoxyadenosine + Orthophosphate (R02088, EC 3.1.3.5). Catalysed by 5'-nucleotidase: PQV96_04040, PQV96_05445; 5'/3'-nucleotidase: surE.
ATP <=> dATP. ATP + Formate <=> dATP + CO2 + H2O (R11634, EC 1.1.98.6). Catalysed by ribonucleoside-triphosphate reductase (formate): PQV96_20380.
Sulfite <=> Sulfate. Sulfite + Oxygen + H2O <=> Sulfate + Hydrogen peroxide (R00533, EC 1.8.3.1). Catalysed by sulfite oxidase: PQV96_02635.
Methanesulfonic acid <=> Sulfite. Methanesulfonic acid + Reduced FMN + Oxygen <=> FMN + Sulfite + H2O + Formaldehyde (R10206, EC 1.14.14.34, 1.14.14.5). Catalysed by FMN reductase: ssuE (PQV96_09865), msuE (PQV96_19885); alkanesulfonate monooxygenase: ssuD (PQV96_09850).
L-Methionine <=> Methanethiol. L-Methionine + H2O <=> Methanethiol + Ammonia + 2-Oxobutanoate (R00654, EC 4.4.1.11). Catalysed by methionine-gamma-lyase: PQV96_12095.
Cob(I)yrinate a,c diamide <=> Adenosyl cobyrinate a,c diamide. Cob(I)yrinate a,c diamide + ATP <=> Adenosyl cobyrinate a,c diamide + Triphosphate (R05220, EC 2.5.1.17). Catalysed by cob(I)alamin adenosyltransferase: PQV96_20590; cob(I)alamin adenosyltransferase: cobO.
1-(5'-Phosphoribosyl)-5-amino-4-imidazolecarboxamide <=> 5-Amino-4-imidazolecarboxyamide. 1-(5'-Phosphoribosyl)-5-amino-4-imidazolecarboxamide + Diphosphate <=> 5-Amino-4-imidazolecarboxyamide + 5-Phospho-alpha-D-ribose 1-diphosphate (R04378, EC 2.4.2.7). Catalysed by adenine phosphoribosyltransferase: PQV96_00755.
Hypoxanthine <=> Adenine. Adenine + H2O <=> Hypoxanthine + Ammonia (R01244, EC 3.5.4.2). Catalysed by adenine deaminase: PQV96_13755.
IMP <=> GMP. IMP + Ammonia + NADP+ <=> GMP + NADPH + H+ (R01134, EC 1.7.1.7). Catalysed by GMP reductase: PQV96_14330.
Dimethylallyl diphosphate <=> tRNA containing 6-isopentenyladenosine. Dimethylallyl diphosphate + tRNA adenine <=> Diphosphate + tRNA containing 6-isopentenyladenosine (R01122, EC 2.5.1.75). Catalysed by tRNA dimethylallyltransferase: miaA (PQV96_04645).
3-Methyl-2-oxobutanoic acid <=> L-Valine. L-Valine + Pyruvate <=> 3-Methyl-2-oxobutanoic acid + L-Alanine (R01215, EC 2.6.1.66). Catalysed by alanine-synthesizing transaminase: PQV96_15665.
D-Fructose <=> D-Fructose 6-phosphate. ATP + D-Fructose <=> ADP + D-Fructose 6-phosphate (R00760, EC 2.7.1.4). Catalysed by fructokinase: PQV96_03490.
D-Fructose 1-phosphate <=> Glycerone phosphate. D-Fructose 1-phosphate <=> Glycerone phosphate + D-Glyceraldehyde (R02568, EC 4.1.2.13). Catalysed by fructose-bisphosphate aldolase, class II: fba.
D-Mannose <=> D-Mannose 6-phosphate. Protein N(pi)-phospho-L-histidine + D-Mannose <=> Protein histidine + D-Mannose 6-phosphate (R02630, EC 2.7.1.191). Catalysed by mannose PTS system EIIA component: PQV96_19080.
alpha-D-Glucose <=> beta-D-Glucose (R01602, EC 5.1.3.3). Catalysed by aldose 1-epimerase: PQV96_04180.
beta-D-Glucose <=> beta-D-Glucose 6-phosphate. ATP + beta-D-Glucose <=> ADP + beta-D-Glucose 6-phosphate (R01600, EC 2.7.1.2). Catalysed by glucokinase: PQV96_16905.
CTP <=> CMP. CTP + H2O <=> CMP + Diphosphate (R00515, EC 3.6.1.-). Catalysed by nucleoside triphosphate pyrophosphatase: PQV96_09360.
CMP <=> Cytidine. CMP + H2O <=> Cytidine + Orthophosphate (R00511, EC 3.1.3.5). Catalysed by 5'-nucleotidase: PQV96_04040, PQV96_05445; 5'/3'-nucleotidase: surE.
Uracil <=> Cytosine. Cytosine + H2O <=> Uracil + Ammonia (R00974, EC 3.5.4.1). Catalysed by cytosine/creatinine deaminase: PQV96_09420.
Cytidine <=> Cytosine. Cytidine + Orthophosphate <=> Cytosine + alpha-D-Ribose 1-phosphate (R02296, EC 2.4.2.2). Catalysed by purine/pyrimidine-nucleoside phosphorylase: PQV96_07675.
dCTP <=> dUTP. dCTP + H2O <=> dUTP + Ammonia (R02325, EC 3.5.4.13). Catalysed by dCTP deaminase: dcd (PQV96_13735).
dUDP <=> dUMP. ATP + dUMP <=> ADP + dUDP (R02098, EC 2.7.4.9). Catalysed by dTMP kinase: tmk.
dUTP <=> UTP. UTP + Formate <=> dUTP + CO2 + H2O (R11635, EC 1.1.98.6). Catalysed by ribonucleoside-triphosphate reductase (formate): PQV96_20380.
CTP <=> dCTP. CTP + Formate <=> dCTP + CO2 + H2O (R11636, EC 1.1.98.6). Catalysed by ribonucleoside-triphosphate reductase (formate): PQV96_20380.
L-Pipecolate <=> Delta1-Piperideine-2-carboxylate. L-Pipecolate + NAD+ <=> Delta1-Piperideine-2-carboxylate + NADH + H+ (R02201, EC 1.5.1.1). Catalysed by 1-piperideine-2-carboxylate/1-pyrroline-2-carboxylate reductase [NAD(P)H]: PQV96_19515.
L-Serine <=> Dehydroalanine. L-Serine <=> Dehydroalanine + H2O (R00590, EC 4.3.1.17). Catalysed by L-serine dehydratase: PQV96_07995.
L-Serine <=> 5,10-Methylenetetrahydromethanopterin. L-Serine + 5,6,7,8-Tetrahydromethanopterin <=> 5,10-Methylenetetrahydromethanopterin + Glycine + H2O (R09099, EC 2.1.2.1). Catalysed by glycine hydroxymethyltransferase: PQV96_05455.
D-Glycerate <=> 2-Hydroxy-3-oxopropanoate. D-Glycerate + NAD+ <=> 2-Hydroxy-3-oxopropanoate + NADH + H+ (R01745, EC 1.1.1.60). Catalysed by 2-hydroxy-3-oxopropionate reductase: PQV96_14340.
D-Glycerate <=> 2-Hydroxy-3-oxopropanoate. D-Glycerate + NADP+ <=> 2-Hydroxy-3-oxopropanoate + NADPH + H+ (R01747, EC 1.1.1.60). Catalysed by 2-hydroxy-3-oxopropionate reductase: PQV96_14340.
N-Acetyl-D-glucosamine <=> N-Acetyl-alpha-D-glucosamine 1-phosphate. N-Acetyl-D-glucosamine + ATP <=> N-Acetyl-alpha-D-glucosamine 1-phosphate + ADP (R08968, EC 2.7.1.162, 2.7.1.-). Catalysed by N-acetylmuramate 1-kinase: PQV96_00095.
Chitobiose <=> N-Acetyl-D-glucosamine. Chitobiose + H2O <=> 2 N-Acetyl-D-glucosamine (R00022, EC 3.2.1.52). Catalysed by beta-N-acetylhexosaminidase: nagZ (PQV96_15840).
Uroporphyrinogen I <=> Coproporphyrinogen I. Uroporphyrinogen I <=> Coproporphyrinogen I + 4 CO2 (R04972, EC 4.1.1.37). Catalysed by uroporphyrinogen decarboxylase: hemE.
Heme <=> Heme O. Heme + H2O + trans,trans-Farnesyl diphosphate <=> Heme O + Diphosphate (R07411, EC 2.5.1.141). Catalysed by heme o synthase: cyoE (PQV96_15460).
Heme O <=> Heme A. Heme O + H2O + 2 Acceptor <=> Heme A + 2 Reduced acceptor (R07412, EC 1.17.99.9). Catalysed by heme a synthase: PQV96_15465.
L-Proline <=> 1-Pyrroline-2-carboxylate. L-Proline + NAD+ <=> 1-Pyrroline-2-carboxylate + NADH + H+ (R01246, EC 1.5.1.1). Catalysed by 1-piperideine-2-carboxylate/1-pyrroline-2-carboxylate reductase [NAD(P)H]: PQV96_19515.
L-Proline <=> 1-Pyrroline-2-carboxylate. L-Proline + NADP+ <=> 1-Pyrroline-2-carboxylate + NADPH + H+ (R01249, EC 1.5.1.1). Catalysed by 1-piperideine-2-carboxylate/1-pyrroline-2-carboxylate reductase [NAD(P)H]: PQV96_19515.
L-Proline <=> Hydroxyproline. L-Proline + 2-Oxoglutarate + Oxygen <=> Hydroxyproline + Succinate + CO2 (R01252, EC 1.14.11.2). Catalysed by prolyl 4-hydroxylase: PQV96_15985.
Hydroxyproline <=> L-1-Pyrroline-3-hydroxy-5-carboxylate. Hydroxyproline + NAD+ <=> L-1-Pyrroline-3-hydroxy-5-carboxylate + NADH + H+ (R03291, EC 1.5.1.2). Catalysed by pyrroline-5-carboxylate reductase: proC.
Hydroxyproline <=> L-1-Pyrroline-3-hydroxy-5-carboxylate. Hydroxyproline + NADP+ <=> L-1-Pyrroline-3-hydroxy-5-carboxylate + NADPH + H+ (R03293, EC 1.5.1.2). Catalysed by pyrroline-5-carboxylate reductase: proC.
L-Proline <=> D-Proline (R01255, EC 5.1.1.4). Catalysed by proline racemase: PQV96_19520.
UMP <=> UTP. UTP + H2O <=> UMP + Diphosphate (R00662, EC 3.6.1.-). Catalysed by nucleoside triphosphate pyrophosphatase: PQV96_09360; UTP pyrophosphatase: PQV96_08065.
UMP <=> Uridine. UMP + H2O <=> Uridine + Orthophosphate (R00963, EC 3.1.3.5). Catalysed by 5'-nucleotidase: PQV96_04040, PQV96_05445; 5'/3'-nucleotidase: surE.
UMP <=> Uracil. UMP + Diphosphate <=> Uracil + 5-Phospho-alpha-D-ribose 1-diphosphate (R00966, EC 2.4.2.9). Catalysed by uracil phosphoribosyltransferase: upp (PQV96_09410); pyrimidine operon attenuation protein / uracil phosphoribosyltransferase: pyrR (PQV96_16210).
Riboflavin <=> FMN. FMN + H2O <=> Riboflavin + Orthophosphate (R00548, EC 3.1.3.102). Catalysed by FMN hydrolase / 5-amino-6-(5-phospho-D-ribitylamino)uracil phosphatase: PQV96_07930.
Thiamin diphosphate <=> Thiamin monophosphate. Thiamin diphosphate + H2O <=> Thiamin monophosphate + Orthophosphate (R00615, EC 3.6.1.-). Catalysed by ribosome biogenesis GTPase / thiamine phosphate phosphatase: rsgA.
Thiamin diphosphate <=> Thiamin triphosphate. Thiamin diphosphate + ADP <=> Thiamin triphosphate + AMP (R11319, EC 2.7.4.3). Catalysed by adenylate kinase: adk.
Inositol 1-phosphate <=> myo-Inositol. Inositol 1-phosphate + H2O <=> myo-Inositol + Orthophosphate (R01185, EC 3.1.3.25). Catalysed by myo-inositol-1(or 4)-monophosphatase: PQV96_12855.
Menaquinone <=> Menaquinol. Menaquinone + H+ + NADH <=> Menaquinol + NAD+ (R02964, EC 1.6.5.2). Catalysed by NAD(P)H dehydrogenase (quinone): PQV96_10850.
3,4-Dihydroxybenzoate <=> 4-Carboxy-2-hydroxymuconate semialdehyde. 3,4-Dihydroxybenzoate + Oxygen <=> 4-Carboxy-2-hydroxymuconate semialdehyde (R01632, EC 1.13.11.8). Catalysed by protocatechuate 4,5-dioxygenase, alpha chain: ligA (PQV96_01120); protocatechuate 4,5-dioxygenase, beta chain: PQV96_01125.
4-Hydroxybenzoate <=> 3,4-Dihydroxybenzoate. 4-Hydroxybenzoate + Oxygen + NADPH + H+ <=> 3,4-Dihydroxybenzoate + NADP+ + H2O (R01298, EC 1.14.13.2). Catalysed by p-hydroxybenzoate 3-monooxygenase: pobA (PQV96_16285).
2-Polyprenyl-6-methoxy-1,4-benzoquinone <=> 2-Polyprenyl-3-methyl-6-methoxy-1,4-benzoquinone. 2-Polyprenyl-6-methoxy-1,4-benzoquinone + S-Adenosyl-L-methionine <=> 2-Polyprenyl-3-methyl-6-methoxy-1,4-benzoquinone + S-Adenosyl-L-homocysteine (R08774). Catalysed by demethylmenaquinone methyltransferase / 2-methoxy-6-polyprenyl-1,4-benzoquinol methylase: ubiE.
2-Polyprenyl-3-methyl-6-methoxy-1,4-benzoquinone <=> 2-Polyprenyl-3-methyl-5-hydroxy-6-methoxy-1,4-benzoquinone. 2-Polyprenyl-3-methyl-6-methoxy-1,4-benzoquinone + Reduced acceptor + Oxygen <=> 2-Polyprenyl-3-methyl-5-hydroxy-6-methoxy-1,4-benzoquinone + Acceptor + H2O (R08775, EC 1.14.13.-). Catalysed by 3-demethoxyubiquinol 3-hydroxylase: coq7.
Links Ubiquinol and Ubiquinone. 2 Ubiquinol + Oxygen + 8 H+ <=> 2 Ubiquinone + 2 H2O + 8 H+ (R11335, EC 7.1.1.3). Catalysed by cytochrome o ubiquinol oxidase subunit II: cyoA (PQV96_17990); cytochrome o ubiquinol oxidase subunit I: cyoB (PQV96_17995).
meso-2,6-Diaminoheptanedioate <=> UDP-N-acetylmuramoyl-L-alanyl-gamma-D-glutamyl-meso-2,6-diaminopimelate. ATP + UDP-N-acetylmuramoyl-L-alanyl-D-glutamate + meso-2,6-Diaminoheptanedioate <=> ADP + Orthophosphate + UDP-N-acetylmuramoyl-L-alanyl-gamma-D-glutamyl-meso-2,6-diaminopimelate (R02788, EC 6.3.2.13). Catalysed by UDP-N-acetylmuramoyl-L-alanyl-D-glutamate--2,6-diaminopimelate ligase: PQV96_17220.
UDP-N-acetylmuramoyl-L-alanyl-gamma-D-glutamyl-meso-2,6-diaminopimelate <=> UDP-N-acetylmuramoyl-L-alanyl-D-glutamyl-6-carboxy-L-lysyl-D-alanyl-D-alanine. ATP + UDP-N-acetylmuramoyl-L-alanyl-gamma-D-glutamyl-meso-2,6-diaminopimelate + D-Alanyl-D-alanine <=> ADP + Orthophosphate + UDP-N-acetylmuramoyl-L-alanyl-D-glutamyl-6-carboxy-L-lysyl-D-alanyl-D-alanine (R04617, EC 6.3.2.10). Catalysed by UDP-N-acetylmuramoyl-tripeptide--D-alanyl-D-alanine ligase: murF (PQV96_17215).
UDP-N-acetylmuramoyl-L-alanyl-D-glutamyl-6-carboxy-L-lysyl-D-alanyl-D-alanine <=> Undecaprenyl-diphospho-N-acetylmuramoyl-L-alanyl-D-glutamyl-meso-2,6-diaminopimeloyl-D-alanyl-D-alanine. UDP-N-acetylmuramoyl-L-alanyl-D-glutamyl-6-carboxy-L-lysyl-D-alanyl-D-alanine + di-trans,poly-cis-Undecaprenyl phosphate <=> UMP + Undecaprenyl-diphospho-N-acetylmuramoyl-L-alanyl-D-glutamyl-meso-2,6-diaminopimeloyl-D-alanyl-D-alanine (R05630, EC 2.7.8.13). Catalysed by phospho-N-acetylmuramoyl-pentapeptide-transferase: mraY (PQV96_17210).
Undecaprenyl-diphospho-N-acetylmuramoyl-L-alanyl-D-glutamyl-meso-2,6-diaminopimeloyl-D-alanyl-D-alanine <=> Undecaprenyl-diphospho-N-acetylmuramoyl-(N-acetylglucosamine)-L-alanyl-D-glutamyl-meso-2,6-diaminopimeloyl-D-alanyl-D-alanine. Undecaprenyl-diphospho-N-acetylmuramoyl-L-alanyl-D-glutamyl-meso-2,6-diaminopimeloyl-D-alanyl-D-alanine + UDP-N-acetyl-alpha-D-glucosamine <=> Undecaprenyl-diphospho-N-acetylmuramoyl-(N-acetylglucosamine)-L-alanyl-D-glutamyl-meso-2,6-diaminopimeloyl-D-alanyl-D-alanine + UDP (R05032, EC 2.4.1.227). Catalysed by UDP-N-acetylglucosamine--N-acetylmuramyl-(pentapeptide) pyrophosphoryl-undecaprenol N-acetylglucosamine transferase: murG (PQV96_17195).
UDP-glucose <=> alpha,alpha'-Trehalose 6-phosphate. UDP-glucose + alpha-D-Glucose 6-phosphate <=> UDP + alpha,alpha'-Trehalose 6-phosphate (R02737, EC 2.4.1.15). Catalysed by trehalose 6-phosphate synthase: otsA (PQV96_17895).
alpha,alpha'-Trehalose 6-phosphate <=> alpha,alpha-Trehalose. alpha,alpha'-Trehalose 6-phosphate + H2O <=> alpha,alpha-Trehalose + Orthophosphate (R02778, EC 3.1.3.12). Catalysed by trehalose 6-phosphate phosphatase: otsB (PQV96_17885).
D-Glucuronolactone <=> D-Glucarate. D-Glucuronolactone + NAD+ + 2 H2O <=> D-Glucarate + NADH + H+ (R02957, EC 1.2.1.3). Catalysed by aldehyde dehydrogenase (NAD+): PQV96_10345.
2,5-Dioxopentanoate <=> 2-Oxoglutarate. 2,5-Dioxopentanoate + NAD+ + H2O <=> 2-Oxoglutarate + NADH + H+ (R11768, EC 1.2.1.-). Catalysed by alpha-ketoglutaric semialdehyde dehydrogenase: PQV96_21445.
Indole-3-acetaldehyde <=> Indole-3-acetate. Indole-3-acetaldehyde + NAD+ + H2O <=> Indole-3-acetate + NADH + H+ (R02678, EC 1.2.1.3). Catalysed by aldehyde dehydrogenase (NAD+): PQV96_10345.
(Indol-3-yl)acetamide <=> Indole-3-acetate. (Indol-3-yl)acetamide + H2O <=> Indole-3-acetate + Ammonia (R03096, EC 3.5.1.4). Catalysed by amidase: PQV96_03695.
L-Formylkynurenine <=> Formylanthranilate. L-Formylkynurenine + H2O <=> Formylanthranilate + L-Alanine (R03936, EC 3.7.1.3). Catalysed by kynureninase: kynU.
Formylanthranilate <=> Anthranilate. Formylanthranilate + H2O <=> Formate + Anthranilate (R00988, EC 3.5.1.9). Catalysed by arylformamidase: PQV96_14335; arylformamidase: kynB.
Anthranilate <=> L-Kynurenine. L-Kynurenine + H2O <=> Anthranilate + L-Alanine (R00987, EC 3.7.1.3). Catalysed by kynureninase: kynU.
3-Hydroxyanthranilate <=> Cinnavalininate. 2 3-Hydroxyanthranilate + 4 Oxygen <=> Cinnavalininate + 2 Superoxide + 2 Hydrogen peroxide + 2 H+ (R02670, EC 1.11.1.21, 1.11.1.6). Catalysed by catalase: PQV96_16115; catalase-peroxidase: katG.
Nicotinate D-ribonucleotide <=> Nicotinate. Nicotinate D-ribonucleotide + Diphosphate + ADP + Orthophosphate <=> Nicotinate + 5-Phospho-alpha-D-ribose 1-diphosphate + ATP + H2O + H+ (R01724, EC 6.3.4.21). Catalysed by nicotinate phosphoribosyltransferase: pncB (PQV96_10540).
Nicotinate D-ribonucleotide <=> Nicotinate D-ribonucleoside. Nicotinate D-ribonucleotide + H2O <=> Nicotinate D-ribonucleoside + Orthophosphate (R03346, EC 3.1.3.5). Catalysed by 5'-nucleotidase: PQV96_04040, PQV96_05445; 5'/3'-nucleotidase: surE.
NAD+ <=> NADP+. ATP + NAD+ <=> ADP + NADP+ (R00104, EC 2.7.1.23). Catalysed by NAD+ kinase: PQV96_15005.
NAD+ <=> NADP+. NADPH + NAD+ + H+ <=> NADP+ + NADH + H+ (R13176, EC 7.1.1.1). Catalysed by proton-translocating NAD(P)+ transhydrogenase subunit alpha: PQV96_01210; proton-translocating NAD(P)+ transhydrogenase subunit beta: pntB (PQV96_01215).
dGDP <=> dGTP. dGTP + Pyruvate <=> dGDP + Phosphoenolpyruvate (R01858, EC 2.7.1.40). Catalysed by pyruvate kinase: pyk.
dGDP <=> dGMP. ATP + dGMP <=> ADP + dGDP (R02090, EC 2.7.4.8). Catalysed by guanylate kinase: gmk.
L-Alanine <=> D-Alanine (R00401, EC 5.1.1.1). Catalysed by alanine racemase: alr (PQV96_19715).
Formate <=> CO2. Formate + NAD+ <=> H+ + CO2 + NADH (R00519, EC 1.17.1.9). Catalysed by formate dehydrogenase major subunit: PQV96_14095, PQV96_14125; formate dehydrogenase iron-sulfur subunit: fdh3B (PQV96_14090); formate dehydrogenase subunit gamma: PQV96_14080; formate dehydrogenase beta subunit: PQV96_14130.
4-Guanidinobutanamide <=> 4-Guanidinobutanoate. 4-Guanidinobutanamide + H2O <=> 4-Guanidinobutanoate + Ammonia (R03180, EC 3.5.1.4). Catalysed by amidase: PQV96_03695.
Indole <=> L-Tryptophan. L-Serine + Indole <=> L-Tryptophan + H2O (R00674, EC 4.2.1.20). Catalysed by tryptophan synthase alpha chain: trpA; tryptophan synthase beta chain: trpB.
Pyridoxal phosphate <=> Pyridoxamine phosphate. Pyridoxamine phosphate + H2O + Oxygen <=> Pyridoxal phosphate + Ammonia + Hydrogen peroxide (R00277, EC 1.4.3.5). Catalysed by pyridoxamine 5'-phosphate oxidase: pdxH.
D-Gluconic acid <=> 6-Phospho-D-gluconate. ATP + D-Gluconic acid <=> ADP + 6-Phospho-D-gluconate (R01737, EC 2.7.1.12). Catalysed by gluconokinase: PQV96_12710.
O-Phospho-L-serine <=> L-Cysteine. O-Phospho-L-serine + Hydrogen sulfide <=> L-Cysteine + Orthophosphate (R07274, EC 2.5.1.47). Catalysed by cysteine synthase: PQV96_04620.
Thymine <=> Thymidine. Thymidine + Orthophosphate <=> Thymine + 2-Deoxy-D-ribose 1-phosphate (R01570, EC 2.4.2.2, 2.4.2.4). Catalysed by thymidine phosphorylase: PQV96_02115; purine/pyrimidine-nucleoside phosphorylase: PQV96_07675.
dTTP <=> dTMP. dTTP + H2O <=> dTMP + Diphosphate (R11323, EC 3.6.1.-). Catalysed by nucleoside triphosphate pyrophosphatase: PQV96_09360.
Thymidine <=> dTMP. dTMP + H2O <=> Thymidine + Orthophosphate (R01569, EC 3.1.3.5). Catalysed by 5'-nucleotidase: PQV96_04040, PQV96_05445; 5'/3'-nucleotidase: surE.
7,8-Diaminononanoate <=> 8-Amino-7-(carboxyamino)nonanoate. 7,8-Diaminononanoate + CO2 <=> 8-Amino-7-(carboxyamino)nonanoate (R12933, EC 6.3.3.3). Catalysed by dethiobiotin synthetase: bioD.
Pimeloyl-CoA <=> 6-Carboxyhex-2-enoyl-CoA. Pimeloyl-CoA + NAD+ <=> 6-Carboxyhex-2-enoyl-CoA + NADH + H+ (R05311, EC 1.3.1.62). Catalysed by pimeloyl-CoA dehydrogenase large subunit: PQV96_16995; pimeloyl-CoA dehydrogenase small subunit: PQV96_16990.
3-Hydroxypimeloyl-CoA <=> 3-Oxopimeloyl-CoA. 3-Hydroxypimeloyl-CoA + NAD+ <=> 3-Oxopimeloyl-CoA + NADH + H+ (R05305, EC 1.1.1.35). Catalysed by 3-hydroxyacyl-CoA dehydrogenase: PQV96_11880, PQV96_17005, PQV96_17555.
3-Oxopimeloyl-CoA <=> Glutaryl-CoA. 3-Oxopimeloyl-CoA + CoA <=> Glutaryl-CoA + Acetyl-CoA (R05586, EC 2.3.1.16). Catalysed by acetyl-CoA acyltransferase: PQV96_11875, PQV96_17000, PQV96_07015, PQV96_17545.
Biotin <=> Biotinyl-5'-AMP. ATP + Biotin <=> Diphosphate + Biotinyl-5'-AMP (R01074, EC 6.3.4.15). Catalysed by BirA family transcriptional regulator, biotin operon repressor / biotin---[acetyl-CoA-carboxylase] ligase: PQV96_00855.
Biotinyl-5'-AMP <=> Holo-[carboxylase]. Biotinyl-5'-AMP + Apo-[carboxylase] <=> AMP + Holo-[carboxylase] (R05145, EC 6.3.4.15). Catalysed by BirA family transcriptional regulator, biotin operon repressor / biotin---[acetyl-CoA-carboxylase] ligase: PQV96_00855.
Urea <=> HCO3-. Urea + 2 H2O <=> HCO3- + 2 Ammonia (R13420, EC 3.5.1.5). Catalysed by urease subunit alpha: ureC (PQV96_03665); urease subunit beta: PQV96_03670; urease subunit gamma: PQV96_03680.
HCO3- <=> CO2. HCO3- + H+ <=> CO2 + H2O (R10092, EC 4.2.1.1). Catalysed by carbonic anhydrase: can (PQV96_03255), PQV96_18430.
Tetrahydrobiopterin <=> 4a-Hydroxytetrahydrobiopterin. L-Phenylalanine + Tetrahydrobiopterin + Oxygen <=> L-Tyrosine + 4a-Hydroxytetrahydrobiopterin (R07211, EC 1.14.16.1). Catalysed by phenylalanine-4-hydroxylase: phhA.
4a-Hydroxytetrahydrobiopterin <=> Dihydrobiopterin. 4a-Hydroxytetrahydrobiopterin <=> Dihydrobiopterin + H2O (R04734, EC 4.2.1.96). Catalysed by 4a-hydroxytetrahydrobiopterin dehydratase: PQV96_14475.
Tetrahydrobiopterin <=> 7,8-Dihydrobiopterin. Tetrahydrobiopterin + NADP+ <=> 7,8-Dihydrobiopterin + NADPH + H+ (R11765, EC 1.5.1.3). Catalysed by dihydrofolate reductase: PQV96_05370.
L-Ornithine <=> L-Proline. L-Ornithine <=> L-Proline + Ammonia (R00671, EC 4.3.1.12). Catalysed by ornithine cyclodeaminase: PQV96_15435.
O-Acetyl-L-serine <=> S-Sulfo-L-cysteine. O-Acetyl-L-serine + Thiosulfate <=> S-Sulfo-L-cysteine + Acetate (R03132, EC 2.5.1.144). Catalysed by S-sulfo-L-cysteine synthase (O-acetyl-L-serine-dependent): cysM (PQV96_06135).
Reduced FMN <=> FMN. Reduced FMN + NADP+ <=> FMN + NADPH + H+ (R05706, EC 1.5.1.38). Catalysed by FMN reductase: ssuE, msuE.
Reduced FMN <=> Dimethylbenzimidazole. Reduced FMN + Oxygen <=> Dimethylbenzimidazole + D-Erythrose 4-phosphate + H2O (R09083, EC 1.13.11.79). Catalysed by 5,6-dimethylbenzimidazole synthase: bluB (PQV96_10500).
Reduced FMN <=> Prenylated FMNH2. Dimethylallyl phosphate + Reduced FMN <=> Prenylated FMNH2 + Orthophosphate (R11225, EC 2.5.1.129). Catalysed by flavin prenyltransferase: PQV96_00655.
2-Hydroxy-5-carboxymethylmuconate semialdehyde <=> 5-Carboxymethyl-2-hydroxymuconate. 2-Hydroxy-5-carboxymethylmuconate semialdehyde + NADP+ + H2O <=> 5-Carboxymethyl-2-hydroxymuconate + NADPH + H+ (R04419, EC 1.1.1.312). Catalysed by 2-hydroxy-4-carboxymuconate semialdehyde hemiacetal dehydrogenase: PQV96_01130.
S-(Hydroxymethyl)glutathione <=> S-Formylglutathione. S-(Hydroxymethyl)glutathione + NAD+ <=> S-Formylglutathione + NADH + H+ (R06983, EC 1.1.1.284). Catalysed by S-(hydroxymethyl)glutathione dehydrogenase / alcohol dehydrogenase: PQV96_12495.
S-Formylglutathione <=> Formate. S-Formylglutathione + H2O <=> Formate + Glutathione (R00527, EC 3.1.2.12). Catalysed by S-formylglutathione hydrolase: fghA (PQV96_12500).
Molybdoenzyme molybdenum cofactor <=> Guanylyl molybdenum cofactor. Molybdoenzyme molybdenum cofactor + GTP <=> Guanylyl molybdenum cofactor + Diphosphate (R11581, EC 2.7.7.77). Catalysed by molybdenum cofactor guanylyltransferase: mobA (PQV96_10370).
Molybdoenzyme molybdenum cofactor <=> Cytidylyl molybdenum cofactor. Molybdoenzyme molybdenum cofactor + CTP <=> Cytidylyl molybdenum cofactor + Diphosphate (R11582, EC 2.7.7.76). Catalysed by molybdenum cofactor cytidylyltransferase: PQV96_09750.
5-Oxoproline <=> L-Glutamate. ATP + 5-Oxoproline + 2 H2O <=> ADP + Orthophosphate + L-Glutamate (R00251, EC 3.5.2.9). Catalysed by 5-oxoprolinase (ATP-hydrolysing) subunit A: PQV96_13985.
Propanoate <=> Propanoyl-CoA. ATP + Propanoate + CoA <=> AMP + Diphosphate + Propanoyl-CoA (R00925, EC 6.2.1.1, 6.2.1.17). Catalysed by acetyl-CoA synthetase: acs; propionyl-CoA synthetase: PQV96_10060.
D-Tagatose 6-phosphate <=> D-Tagatose 1,6-bisphosphate. D-Tagatose 6-phosphate + ATP <=> D-Tagatose 1,6-bisphosphate + ADP (R03236, EC 2.7.1.11). Catalysed by 6-phosphofructokinase 2: PQV96_01725.
D-Tagatose 6-phosphate <=> D-Tagatose 1,6-bisphosphate. CTP + D-Tagatose 6-phosphate <=> CDP + D-Tagatose 1,6-bisphosphate (R03237, EC 2.7.1.11). Catalysed by 6-phosphofructokinase 2: PQV96_01725.
D-Tagatose 6-phosphate <=> D-Tagatose 1,6-bisphosphate. UTP + D-Tagatose 6-phosphate <=> UDP + D-Tagatose 1,6-bisphosphate (R03238, EC 2.7.1.11). Catalysed by 6-phosphofructokinase 2: PQV96_01725.
D-Tagatose 6-phosphate <=> D-Tagatose 1,6-bisphosphate. ITP + D-Tagatose 6-phosphate <=> IDP + D-Tagatose 1,6-bisphosphate (R03239, EC 2.7.1.11). Catalysed by 6-phosphofructokinase 2: PQV96_01725.
myo-Inositol 4-phosphate <=> myo-Inositol. myo-Inositol 4-phosphate + H2O <=> myo-Inositol + Orthophosphate (R01186, EC 3.1.3.25). Catalysed by myo-inositol-1(or 4)-monophosphatase: PQV96_12855.
4-Aminobutyraldehyde <=> 4-Aminobutanoate. 4-Aminobutyraldehyde + NADP+ + H2O <=> 4-Aminobutanoate + NADPH + H+ (R01986, EC 1.2.1.3). Catalysed by aldehyde dehydrogenase (NAD+): PQV96_10345.
4-Aminobutyraldehyde <=> 4-Aminobutanoate. 4-Aminobutyraldehyde + NAD+ + H2O <=> 4-Aminobutanoate + NADH + H+ (R02549, EC 1.2.1.3). Catalysed by aldehyde dehydrogenase (NAD+): PQV96_10345.
5-Hydroxy-N-formylkynurenine <=> 5-Hydroxykynurenine. 5-Hydroxy-N-formylkynurenine + H2O <=> 5-Hydroxykynurenine + Formate (R04911, EC 3.5.1.9). Catalysed by arylformamidase: PQV96_14335; arylformamidase: kynB.
3,4-Dihydroxymandelaldehyde <=> 3,4-Dihydroxyphenylethyleneglycol. 3,4-Dihydroxyphenylethyleneglycol + NAD+ <=> 3,4-Dihydroxymandelaldehyde + NADH + H+ (R04880, EC 1.1.1.1). Catalysed by S-(hydroxymethyl)glutathione dehydrogenase / alcohol dehydrogenase: PQV96_12495; alcohol dehydrogenase, propanol-preferring: PQV96_11860; alcohol dehydrogenase: yiaY (PQV96_00545).
Creatinine <=> Creatine. Creatinine + H2O <=> Creatine (R01884, EC 3.5.2.10). Catalysed by creatinine amidohydrolase: PQV96_02840.
Creatinine <=> N-Methylhydantoin. Creatinine + H2O <=> N-Methylhydantoin + Ammonia (R02922, EC 3.5.4.21). Catalysed by cytosine/creatinine deaminase: PQV96_09420.
L-Glutamate 5-semialdehyde <=> L-Glutamate. L-Glutamate 5-semialdehyde + NAD+ + H2O <=> L-Glutamate + NADH + H+ (R00245, EC 1.2.1.88). Catalysed by RHH-type transcriptional regulator, proline utilization regulon repressor / proline dehydrogenase / delta 1-pyrroline-5-carboxylate dehydrogenase: putA.
Parapyruvate <=> Pyruvate. Parapyruvate <=> 2 Pyruvate (R00008, EC 4.1.3.17). Catalysed by 4-hydroxy-4-methyl-2-oxoglutarate aldolase: ligK (PQV96_01105).
sn-Glycerol 3-phosphate <=> Glycerone phosphate. sn-Glycerol 3-phosphate + NAD+ <=> Glycerone phosphate + NADH + H+ (R00842, EC 1.1.1.94). Catalysed by glycerol-3-phosphate dehydrogenase (NAD(P)+): PQV96_15380.
sn-Glycerol 3-phosphate <=> Glycerone phosphate. sn-Glycerol 3-phosphate + NADP+ <=> Glycerone phosphate + NADPH + H+ (R00844, EC 1.1.1.94). Catalysed by glycerol-3-phosphate dehydrogenase (NAD(P)+): PQV96_15380.
sn-Glycerol 3-phosphate <=> Glycerol. ATP + Glycerol <=> ADP + sn-Glycerol 3-phosphate (R00847, EC 2.7.1.30). Catalysed by glycerol kinase: glpK (PQV96_01790).
sn-Glycerol 3-phosphate <=> Glycerone phosphate. sn-Glycerol 3-phosphate + FAD <=> Glycerone phosphate + FADH2 (R00848, EC 1.1.5.3). Catalysed by glycerol-3-phosphate dehydrogenase: PQV96_01830.
sn-Glycerol 3-phosphate <=> 1-Acyl-sn-glycerol 3-phosphate. Acyl phosphate + sn-Glycerol 3-phosphate <=> 1-Acyl-sn-glycerol 3-phosphate + Orthophosphate (R12241, EC 2.3.1.275). Catalysed by acyl phosphate:glycerol-3-phosphate acyltransferase: plsY (PQV96_07630).
1,2-Diacyl-sn-glycerol <=> Phosphatidate. ATP + 1,2-Diacyl-sn-glycerol <=> ADP + Phosphatidate (R02240, EC 2.7.1.107). Catalysed by diacylglycerol kinase (ATP): PQV96_10280.
CDP-diacylglycerol <=> Phosphatidylglycerophosphate. CDP-diacylglycerol + sn-Glycerol 3-phosphate <=> CMP + Phosphatidylglycerophosphate (R01801, EC 2.7.8.5). Catalysed by CDP-diacylglycerol---glycerol-3-phosphate 3-phosphatidyltransferase: pgsA (PQV96_05905).
Cardiolipin <=> Phosphatidylglycerol. 2 Phosphatidylglycerol <=> Cardiolipin + Glycerol (R07390, EC 2.7.8.-). Catalysed by cardiolipin synthase A/B: cls (PQV96_11735), clsB (PQV96_15160), clsB (PQV96_17375).
